Pyrimidine catabolism in Escherichia coli DEC4B
Subsystem of AGORA2 Escherichia coli DEC4B, a genome-scale metabolic model of Escherichia coli DEC4B, version 2.01. It holds 16 reactions and 18 genes.

1. ATP:2-deoxy-5-hydroxymethylcytidine-5-diphosphate phosphotransferase (2DOHMC5DPT)
   2-Deoxy-5-hydroxymethylcytidine-5-diphosphate + ATP <-> 2-Deoxy-5-hydroxymethylcytidine-5-triphosphate + ADP  (cytosol)
   Genes: WP_000963837.1

2. Cytosine Deaminase (CSND), EC 3.5.4.1
   cytosine + H2O + H+ -> Ammonium + uracil  (cytosol)
   Genes: BC31_RS24820 or WP_001301830.1

3. Pyrimidine-Nucleoside Phosphorylase (Uracil) (PYNP2r), EC 2.4.2.2, 2.4.2.3
   phosphate + Uridine <-> alpha-D-Ribose 1-phosphate + uracil  (cytosol)
   Genes: WP_000045180.1 or BC31_RS04325

4. dCTP aminohydrolase (dUMP-forming) (DCTPAH)
   dCTP + 2 H2O -> dUMP + Ammonium + Diphosphate  (cytosol)
   Genes: WP_000553550.1 or BC31_RS13240

5. 5-Nucleotidase (dUMP) (NTD1), EC 3.1.3.5, 3.1.3.89
   dUMP + H2O -> Deoxyuridine + phosphate  (cytosol)
   Genes: BC31_RS24130 or BC31_RS10365

6. Dihydropyrimidinase (5, 6-Dihydrouracil) (DHPM1), EC 3.5.2.2
   5,6-dihydrouracil + H2O -> N-carbamoyl-beta-alaninate + H+  (cytosol)
   Genes: BC31_RS02610

7. Dihydropyrimidinase (Dihydrothymine) (DHPM2), EC 3.5.2.2
   5,6-dihydrothymine + H2O -> 3-Ureidoisobutyrate + H+  (cytosol)
   Genes: BC31_RS02610

8. DUTP Diphosphatase (DUTPDP), EC 3.6.1.-, 3.6.1.23, 3.6.1.9
   dUTP + H2O -> dUMP + H+ + Diphosphate  (cytosol)
   Genes: (BC31_RS05910 or WP_000976070.1) or (WP_001281927.1 or BC31_RS08760 or WP_001301859.1)

9. 5-Methylcytosine aminohydrolase (MCSNAH1r), EC 3.5.4.1
   5-Methylcytosine + H2O + H+ -> Ammonium + Thymine  (cytosol)
   Genes: WP_001301830.1 or BC31_RS24820

10. Thymidine Phosphorylase (TMDPP), EC 2.4.2.2, 2.4.2.4
   phosphate + Thymidine <-> 2-Deoxy-D-ribose 1-phosphate + Thymine  (cytosol)
   Genes: WP_000477811.1 or BC31_RS01605

11. 5-Nucleotidase (UMP) (NTD2), EC 3.1.3.5
   H2O + UMP -> phosphate + Uridine  (cytosol)
   Genes: BC31_RS24130

12. 5-Nucleotidase (dCMP) (NTD3), EC 3.1.3.5, 3.1.3.89
   dCMP + H2O -> Deoxycytidine + phosphate  (cytosol)
   Genes: BC31_RS24130

13. Deoxycytidine Deaminase (DCYTD), EC 3.5.4.5
   Deoxycytidine + H2O + H+ -> Deoxyuridine + Ammonium  (cytosol)
   Genes: (BC31_RS13240 or WP_000553550.1) or BC31_RS23865

14. 5-Nucleotidase (CMP) (NTD4), EC 3.1.3.5, 3.1.3.91
   CMP + H2O -> Cytidine + phosphate  (cytosol)
   Genes: BC31_RS24130

15. Cytidine Deaminase (CYTD), EC 3.5.4.5
   Cytidine + H2O + H+ -> Ammonium + Uridine  (cytosol)
   Genes: (WP_000553550.1 or BC31_RS13240) or BC31_RS23865

16. 5-Nucleotidase (dTMP) (NTD5), EC 3.1.3.35, 3.1.3.5, 3.1.3.89
   dTMP + H2O -> phosphate + Thymidine  (cytosol)
   Genes: BC31_RS24130